AGORA2 Escherichia coli p0305293 2: Alanine and aspartate metabolism
Organism: Escherichia coli p0305293 2
10 reactions and 13 genes.

1. Alanine Racemase (ALAR), EC 5.1.1.1
   L-alanine <-> D-alanine  (cytosol)
   Genes: 1116090.3.1677.peg or 1116090.3.4702.peg
   Rhea 20252; KEGG R00401; MetaNetX MNXR95693

2. D-alanine--D-alanine ligase (EC 6.3.2.4) (ALAALA)
   2 D-alanine + ATP -> ADP + D-Alanyl-D-alanine + H+ + phosphate  (cytosol)
   MetaNetX MNXR614

3. D-Amino acid dehydrogenase (DAAD), EC 1.4.99.1
   D-alanine + FAD + H2O -> FADH2 + Ammonium + Pyruvate  (cytosol)
   Genes: ECP03052932_RS08465
   MetaNetX MNXR82105

4. Argininosuccinate Lyase (ARGSL), EC 4.3.2.1
   N(omega)-(L-Arginino)succinate <-> L-arginine + Fumarate  (cytosol)
   Genes: 1116090.3.1636_25.peg or 1116090.3.4611_26.peg
   Rhea 24023; KEGG R01086; MetaNetX MNXR95948

5. Argininosuccinate Synthase (ARGSS), EC 6.3.4.5
   L-aspartate + ATP + L-citrulline -> AMP + N(omega)-(L-Arginino)succinate + H+ + Diphosphate  (cytosol)
   Genes: 1116090.3.3860_23.peg
   Rhea 10935; KEGG R01954; MetaNetX MNXR95949

6. Asparagine Synthase (Glutamine-Hydrolysing) (ASNS1), EC 6.3.5.4
   L-aspartate + ATP + L-glutamine + H2O -> AMP + L-asparagine + L-glutamate + H+ + Diphosphate  (cytosol)
   Genes: 1116090.3.993_11.peg
   Rhea 12231; KEGG R00578; MetaNetX MNXR96059

7. L-Asparagine Amidohydrolase / Cyanoamino Acid Metabolism / Nitrogen Metabolism Ec:3.5.1.1 Ec:3.5.1.38 (r0127)
   L-asparagine + H2O -> L-aspartate + Ammonium  (cytosol)
   Genes: 1116090.3.2292_16.peg or 1116090.3.3536_15.peg
   MetaNetX MNXR81754

8. asparagine synthetase (ASNS2), EC 6.3.1.1
   L-aspartate + ATP + Ammonium -> AMP + L-asparagine + H+ + Diphosphate  (cytosol)
   Genes: 1116090.3.4380.peg
   MetaNetX MNXR81756

9. L-aspartase (ASPT), EC 4.3.1.1
   L-aspartate -> Fumarate + Ammonium  (cytosol)
   Genes: ECP03052932_RS24285
   Rhea 16604; KEGG R00490; MetaNetX MNXR96099

10. Aspartate Transaminase (ASPTA), EC 2.6.1.1
   2-Oxoglutarate + L-aspartate <-> L-glutamate + Oxaloacetate  (cytosol)
   Genes: 1116090.3.1335.peg or 1116090.3.4875.peg
   Rhea 21827; KEGG R00355; MetaNetX MNXR96079

Genes: 1116090.3.1677.peg, 1116090.3.4702.peg, 1116090.3.1636_25.peg, 1116090.3.4611_26.peg, 1116090.3.3860_23.peg, 1116090.3.993_11.peg, 1116090.3.4380.peg, ECP03052932_RS24285, 1116090.3.1335.peg, 1116090.3.4875.peg, ECP03052932_RS08465, 1116090.3.2292_16.peg, 1116090.3.3536_15.peg